AGORA2 Acinetobacter baumannii Canada BC 5: Histidine metabolism
Organism: Acinetobacter baumannii Canada BC 5
17 reactions and 23 genes.

- ATP + 5-Phospho-alpha-D-ribose 1-diphosphate => Diphosphate + 1-(5-Phosphoribosyl)-ATP in the cytosol. ATP phosphoribosyltransferase (EC 2.4.2.17), encoded by 903895.3.167_1.peg or 903895.3.734_2.peg.
- H2O + 1-(5-Phosphoribosyl)-ATP => H+ + Diphosphate + 1-(5-Phosphoribosyl)-AMP in the cytosol. phosphoribosyl-ATP pyrophosphatase (EC 3.6.1.31), encoded by 903895.3.3675_5_4.peg.
- H2O + 1-(5-Phosphoribosyl)-AMP => 1-(5-Phosphoribosyl)-5-[(5-phosphoribosylamino)methylideneamino]imidazole-4-carboxamide in the cytosol. phosphoribosyl-AMP cyclohydrolase (EC 3.5.4.19), encoded by 903895.3.3675_5_4.peg.
- 1-(5-Phosphoribosyl)-5-[(5-phosphoribosylamino)methylideneamino]imidazole-4-carboxamide <=> 5-[(5-phospho-1-deoxyribulos-1-ylamino)methylideneamino]-1-(5-phosphoribosyl)imidazole-4-carboxamide in the cytosol. 1-(5-phosphoribosyl)-5-[(5-phosphoribosylamino)methylideneamino)imidazole-4-carboxamide isomerase (EC 5.3.1.16), encoded by 903895.3.3007_6.peg.
- L-glutamine + 5-[(5-phospho-1-deoxyribulos-1-ylamino)methylideneamino]-1-(5-phosphoribosyl)imidazole-4-carboxamide => 5-Amino-1-(5-Phospho-D-ribosyl)imidazole-4-carboxamide + D-erythro-1-(Imidazol-4-yl)glycerol 3-phosphate + L-glutamate + H+ in the cytosol. Imidazole-glycerol-3-phosphate synthase (EC 2.4.2.-), encoded by 903895.3.3004_7.peg.
- D-erythro-1-(Imidazol-4-yl)glycerol 3-phosphate => H2O + 3-(Imidazol-4-yl)-2-oxopropyl phosphate in the cytosol. imidazoleglycerol-phosphate dehydratase (EC 4.2.1.19), encoded by 903895.3.3003_8.peg.
- 2-Oxoglutarate + L-Histidinol phosphate <=> L-glutamate + 3-(Imidazol-4-yl)-2-oxopropyl phosphate in the cytosol. Histidinol-phosphate aminotransferase (EC 2.6.1.9), encoded by 903895.3.169_9.peg.
- H2O + L-Histidinol phosphate => L-Histidinol + phosphate in the cytosol. histidinol-phosphatase (EC 3.1.3.15), no gene assigned.
- H2O + L-Histidinol + 2 NAD+ => 3 H+ + L-histidine + 2 NADH in the cytosol. histidinol dehydrogenase (EC 1.1.1.23), encoded by 903895.3.168_15.peg.
- L-histidine => Ammonium + Urocanate in the cytosol. Histidase (EC 4.3.1.3), encoded by ACINBC5_RS20310.
- H2O + Urocanate => 4-Imidazolone-5-propanoate in the cytosol. Urocanase (EC 4.2.1.49), encoded by ACINBC5_RS20315.
- 4-Imidazolone-5-propanoate + H2O => N-Formimidoyl-L-glutamate + H+ in the cytosol. Imidazolonepropionase (EC 3.5.2.7), encoded by ACINBC5_RS20300.
- N-Formimidoyl-L-glutamate + H2O + H+ => Formamide + L-glutamate in the cytosol. formimidoylglutamase (EC 3.5.3.8), encoded by ACINBC5_RS20295.
- L-Histidinol + NAD+ <=> H+ + L-Histidinal + NADH in the cytosol. L-histidinol:NAD+ oxidoreductase, encoded by ACINBC5_RS05765.
- H2O + L-Histidinal + NAD+ => 2 H+ + L-histidine + NADH in the cytosol. L-histidinal:NAD+ oxidoreductase, encoded by ACINBC5_RS05765.
- H2O + imidazole-4-acetaldehyde + NAD+ => 2 H+ + imidazol-4-ylacetate + NADH in the cytosol. Imidazole Acetaldeyde Dehydrogenase (EC 1.2.1.3), encoded by ACINBC5_RS15340 or ACINBC5_RS07165 or ACINBC5_RS13380 or ACINBC5_RS15535 or ACINBC5_RS23130 or ACINBC5_RS09530 or ACINBC5_RS07825.
- H2O + Indole-3-acetamide => indole-3-acetate + Ammonium in the cytosol. iad[c] amidohydrolase (EC 3.5.1.4), encoded by ACINBC5_RS17130 or ACINBC5_RS14695 or ACINBC5_RS11840.

Genes: 903895.3.167_1.peg, 903895.3.734_2.peg, ACINBC5_RS20295, ACINBC5_RS20310, 903895.3.168_15.peg, ACINBC5_RS05765, 903895.3.169_9.peg, 903895.3.3004_7.peg, 903895.3.3003_8.peg, ACINBC5_RS15340, ACINBC5_RS07165, ACINBC5_RS13380, ACINBC5_RS15535, ACINBC5_RS23130, ACINBC5_RS09530, ACINBC5_RS07825, ACINBC5_RS17130, ACINBC5_RS14695, ACINBC5_RS11840, ACINBC5_RS20300, 903895.3.3675_5_4.peg, 903895.3.3007_6.peg, ACINBC5_RS20315